modelSCE_PH20 (edkerk/pcSecYeastSpecies): Reactions with no subsystem (part 42 of 132)
Organism: Saccharomyces cerevisiae S288C
21264 reactions and 874 genes.

reaction | equation | compartment | EC | gene rule | PMID
r_YLR308W_subunit_degradation | 373 H2O + 373 ATP + YLR308W_subunit -> 373 H+ + 373 phosphate + 14 L-glutamate + 3 L-methionine + 11 L-alanine + 14 L-glutamine + 373 ADP + 27 L-aspartate + 15 L-glycine + 9 L-arginine + 15 L-asparagine + 21 L-serine + 6 L-cysteine + 13 L-histidine + 22 L-isoleucine + 15 L-proline + 19 L-threonine + 9 L-tryptophan + 8 L-tyrosine + 24 L-leucine + 15 L-lysine + 14 L-phenylalanine + 14 L-valine | cytoplasm | - | - | -
YLR308W_GLNG_Golgi_N_linked_glycosylation_I_sec_Och1p_complex: YLR308W M8 GLNG Golgi N linked glycosylation I sec Och1p complex | 5 GDP-alpha-D-mannose + YLR308W_M8 -> 5 GDP + YLR308W_M8_GNG_G1 | Golgi | - | - | -
YLR308W_GLNG_Golgi_N_linked_glycosylation_II_sec_MPOLI_complex: YLR308W M8 GLNG Golgi N linked glycosylation II sec MPOLI complex | 45 GDP-alpha-D-mannose + YLR308W_M8_GNG_G1 -> 45 GDP + YLR308W_M8_GNG_G2 | Golgi | - | - | -
YLR308W_GLNG_Golgi_N_linked_glycosylation_III_sec_MPoLII_complex: YLR308W M8 GLNG Golgi N linked glycosylation III sec MPoLII complex | 150 GDP-alpha-D-mannose + YLR308W_M8_GNG_G2 -> 150 GDP + YLR308W_M8_GNG_G3 | Golgi | - | - | -
YLR308W_GLNG_Golgi_N_linked_glycosylation_II_sec_Mnn1p_Mnn2p_Mnn5p_complex: YLR308W M8 GLNG Golgi N linked glycosylation II sec Mnn1p Mnn2p Mnn5p complex | 5 GDP-alpha-D-mannose + YLR308W_M8_GNG_G3 -> 5 GDP + YLR308W_M8_GNG_G4 | Golgi | - | - | -
YLR308W_Mature: YLR308W_M8_GNG_G4 Mature | YLR308W_M8_GNG_G4 -> YLR308W_M8_GNG_G4_mature | Golgi | - | - | -
YLR328W_folding_n: YLR328W folding into n | YLR328W_peptide -> YLR328W_folding | nucleus | - | - | -
YLR328W_misfold_n: YLR328W Misfolding | YLR328W_folding -> YLR328W_misfolding | nucleus | - | - | -
YLR328W_degradation_misfolding_n: YLR328W Misfolding | YLR328W_misfolding -> YLR328W_subunit | nucleus | - | - | -
YLR342W_folding_m: YLR342W folding into m | YLR342W_peptide -> YLR342W_folding | mitochondrion | - | - | -
YLR342W_misfold_m: YLR342W Misfolding | YLR342W_folding -> YLR342W_misfolding | mitochondrion | - | - | -
YLR342W_degradation_misfolding_m: YLR342W Misfolding | YLR342W_misfolding -> YLR342W_subunit | mitochondrion | - | - | -
YLR348C_folding_m: YLR348C folding into m | YLR348C_peptide -> YLR348C_folding | mitochondrion | - | - | -
YLR348C_misfold_m: YLR348C Misfolding | YLR348C_folding -> YLR348C_misfolding | mitochondrion | - | - | -
YLR348C_degradation_misfolding_m: YLR348C Misfolding | YLR348C_misfolding -> YLR348C_subunit | mitochondrion | - | - | -
YLR354C_folding_n: YLR354C folding into n | YLR354C_peptide -> YLR354C_folding | nucleus | - | - | -
YLR354C_misfold_n: YLR354C Misfolding | YLR354C_folding -> YLR354C_misfolding | nucleus | - | - | -
YLR354C_degradation_misfolding_n: YLR354C Misfolding | YLR354C_misfolding -> YLR354C_subunit | nucleus | - | - | -
YLR355C_folding_m: YLR355C folding into m | YLR355C_peptide -> YLR355C_folding | mitochondrion | - | - | -
YLR355C_misfold_m: YLR355C Misfolding | YLR355C_folding -> YLR355C_misfolding | mitochondrion | - | - | -
YLR355C_degradation_misfolding_m: YLR355C Misfolding | YLR355C_misfolding -> YLR355C_subunit | mitochondrion | - | - | -
YLR372W_misfold_ERAD_sec_Kar2p_complex: YLR372W ERAD misfold sec Kar2p complex | 9 H2O + 9 ATP + YLR372W -> 9 H+ + 9 phosphate + 9 ADP + YLR372W_misf | endoplasmic reticulum | - | - | -
YLR372W_ERAD2B | YLR372W_misf -> YLR372W_misf_G1 | endoplasmic reticulum | - | - | -
YLR372W_ERAD3B: YLR372W_ER no real function3 | YLR372W_misf_G1 -> YLR372W_misf_G2 | endoplasmic reticulum | - | - | -
YLR372W_ERAD4B: YLR372W_ER no real function4 | YLR372W_misf_G2 -> YLR372W_misf_G3 | endoplasmic reticulum | - | - | -
YLR372W_ERAD5B: YLR372W_GPImisfoldII | YLR372W_misf_G3 -> YLR372W_misf_G4 | endoplasmic reticulum | - | - | -
YLR372W_ERADM_sec_Cue1p_Ubc6p_Ubc7p_Hrd1p_Hrd3p_Der1p_complex: YLR372W sec Cue1p Ubc6p Ubc7p Hrd1p Hrd3p Der1p complex | YLR372W_misf_G4 -> YLR372W_misf_G5 | endoplasmic reticulum | - | - | -
YLR372W_ERADM2_sec_Cue1p_Ubc6p_Ubc7p_Doa10p_complex | YLR372W_misf_G4 -> YLR372W_misf_G5 | endoplasmic reticulum | - | - | -
YLR372W_cycle_accumulation | YLR372W_misf -> YLR372W_misf2 | endoplasmic reticulum | - | - | -
YLR372W_cycle_accumulation_sec_acc_Kar2p_complex: YLR372W cycle accumulation sec acc kar2p complex | 90 H2O + 90 ATP + YLR372W_misf2 -> 90 H+ + 90 phosphate + 90 ADP + YLR372W_misfolding_acc | endoplasmic reticulum | - | - | -
YLR372W_ERAD7C_sec_Dsk2p_Rad23p_Uba1p_complex: YLR372W ERAD sec Dsk2p Rad23p Uba1p complex | YLR372W_misf_G6 -> YLR372W_misfolding | cytoplasm | - | - | -
YLR372W_degradation_misfolding_c | YLR372W_misfolding -> YLR372W_subunit | cytoplasm | - | - | -
r_YLR372W_subunit_degradation | 448 H2O + 448 ATP + YLR372W_subunit -> 448 H+ + 448 phosphate + 12 L-glutamate + 5 L-methionine + 21 L-alanine + 11 L-glutamine + 448 ADP + 4 L-aspartate + 19 L-glycine + 7 L-arginine + 12 L-asparagine + 30 L-serine + 5 L-cysteine + 10 L-histidine + 27 L-isoleucine + 8 L-proline + 23 L-threonine + 8 L-tryptophan + 24 L-tyrosine + 44 L-leucine + 22 L-lysine + 26 L-phenylalanine + 28 L-valine | cytoplasm | - | - | -
YLR372W_COPII_TransM_ERGL1B_sec_Sec12p_Sar1p_Sec23p_Sec24p_Bet1p_Bos1p_complex: YLR372W_COPII_TransM_ERGL1B_sec_Sec12p_Sar1p_Sec23p_Sec24p_Bet1p_Bos1p_complex Pre budding complex forming for soluble proteins | H2O + GTP + YLR372W -> H+ + phosphate + GDP + YLR372W_COP_coated | endoplasmic reticulum | - | - | -
YLR372W_Mature: YLR372W Mature | YLR372W -> YLR372W_mature | Golgi | - | - | -
YLR372W_GLER3_Final_demand: YLR372W_mature_GLER3_final demand | YLR372W_mature -> YLR372W_folding | endoplasmic reticulum | - | - | -
YLR382C_folding_m: YLR382C folding into m | YLR382C_peptide -> YLR382C_folding | mitochondrion | - | - | -
YLR382C_misfold_m: YLR382C Misfolding | YLR382C_folding -> YLR382C_misfolding | mitochondrion | - | - | -
YLR382C_degradation_misfolding_m: YLR382C Misfolding | YLR382C_misfolding -> YLR382C_subunit | mitochondrion | - | - | -
YLR386W_misfold_ERAD_sec_Kar2p_complex: YLR386W ERAD misfold sec Kar2p complex | 22 H2O + 22 ATP + YLR386W -> 22 H+ + 22 phosphate + 22 ADP + YLR386W_misf | endoplasmic reticulum | - | - | -
YLR386W_ERAD2B | YLR386W_misf -> YLR386W_misf_G1 | endoplasmic reticulum | - | - | -
YLR386W_ERAD3B: YLR386W_ER no real function3 | YLR386W_misf_G1 -> YLR386W_misf_G2 | endoplasmic reticulum | - | - | -
YLR386W_ERAD4B: YLR386W_ER no real function4 | YLR386W_misf_G2 -> YLR386W_misf_G3 | endoplasmic reticulum | - | - | -
YLR386W_ERAD5B: YLR386W_GPImisfoldII | YLR386W_misf_G3 -> YLR386W_misf_G4 | endoplasmic reticulum | - | - | -
YLR386W_ERADL_sec_Cue1p_Ubc6p_Ubc7p_Yos9p_Hrd1p_Hrd3p_Der1p_Usa1p_complex: YLR386W_Survaliancecplx formation of misfoled protein_Yos9p_Hrd3p_Hrd1p_Usa1p_Der1p | YLR386W_misf_G4 -> YLR386W_misf_G5 | endoplasmic reticulum | - | - | -
YLR386W_cycle_accumulation | YLR386W_misf -> YLR386W_misf2 | endoplasmic reticulum | - | - | -
YLR386W_cycle_accumulation_sec_acc_Kar2p_complex: YLR386W cycle accumulation sec acc kar2p complex | 220 H2O + 220 ATP + YLR386W_misf2 -> 220 H+ + 220 phosphate + 220 ADP + YLR386W_misfolding_acc | endoplasmic reticulum | - | - | -
YLR386W_ERAD7C_sec_Dsk2p_Rad23p_Uba1p_complex: YLR386W ERAD sec Dsk2p Rad23p Uba1p complex | YLR386W_misf_G6 -> YLR386W_misfolding | cytoplasm | - | - | -
YLR386W_degradation_misfolding_c | YLR386W_misfolding -> YLR386W_subunit | cytoplasm | - | - | -
r_YLR386W_subunit_degradation | 1144 H2O + 1144 ATP + YLR386W_subunit -> 1144 H+ + 1144 phosphate + 56 L-glutamate + 21 L-methionine + 46 L-alanine + 36 L-glutamine + 1144 ADP + 59 L-aspartate + 31 L-glycine + 37 L-arginine + 56 L-asparagine + 81 L-serine + 13 L-cysteine + 15 L-histidine + 68 L-isoleucine + 31 L-proline + 40 L-threonine + 5 L-tryptophan + 28 L-tyrosine + 125 L-leucine + 56 L-lysine + 34 L-phenylalanine + 43 L-valine | cytoplasm | - | - | -
YLR386W_COPII_normal_ERGL1A_sec_Sec12p_Sar1p_Sec23p_Sec24p_Erv29p_Bet1p_Bos1p_complex: YLR386W_s_COPII_normal_ERGL1A_sec_Sec12p_Sar1p_Sec23p_Sec24p_Erv29p_Bet1p_Bos1p_complex Pre budding complex forming for soluble proteins | H2O + GTP + YLR386W -> H+ + phosphate + GDP + YLR386W_COP_coated | endoplasmic reticulum | - | - | -
YLR386W_Mature: YLR386W Mature | YLR386W -> YLR386W_mature | Golgi | - | - | -
YLR393W_folding_m: YLR393W folding into m | YLR393W_peptide -> YLR393W_folding | mitochondrion | - | - | -
YLR393W_misfold_m: YLR393W Misfolding | YLR393W_folding -> YLR393W_misfolding | mitochondrion | - | - | -
YLR393W_degradation_misfolding_m: YLR393W Misfolding | YLR393W_misfolding -> YLR393W_subunit | mitochondrion | - | - | -
YLR395C_folding_m: YLR395C folding into m | YLR395C_peptide -> YLR395C_folding | mitochondrion | - | - | -
YLR395C_misfold_m: YLR395C Misfolding | YLR395C_folding -> YLR395C_misfolding | mitochondrion | - | - | -
YLR395C_degradation_misfolding_m: YLR395C Misfolding | YLR395C_misfolding -> YLR395C_subunit | mitochondrion | - | - | -
YLR420W_folding_n: YLR420W folding into n | YLR420W_peptide -> YLR420W_folding | nucleus | - | - | -
YLR420W_misfold_n: YLR420W Misfolding | YLR420W_folding -> YLR420W_misfolding | nucleus | - | - | -
YLR420W_degradation_misfolding_n: YLR420W Misfolding | YLR420W_misfolding -> YLR420W_subunit | nucleus | - | - | -
YLR447C_misfold_ERAD_sec_Kar2p_complex: YLR447C ERAD misfold sec Kar2p complex | 9 H2O + 9 ATP + YLR447C -> 9 H+ + 9 phosphate + 9 ADP + YLR447C_misf | endoplasmic reticulum | - | - | -
YLR447C_ERAD2B | YLR447C_misf -> YLR447C_misf_G1 | endoplasmic reticulum | - | - | -
YLR447C_ERAD3B: YLR447C_ER no real function3 | YLR447C_misf_G1 -> YLR447C_misf_G2 | endoplasmic reticulum | - | - | -
YLR447C_ERAD4B: YLR447C_ER no real function4 | YLR447C_misf_G2 -> YLR447C_misf_G3 | endoplasmic reticulum | - | - | -
YLR447C_ERAD5B: YLR447C_GPImisfoldII | YLR447C_misf_G3 -> YLR447C_misf_G4 | endoplasmic reticulum | - | - | -
YLR447C_ERADL_sec_Cue1p_Ubc6p_Ubc7p_Yos9p_Hrd1p_Hrd3p_Der1p_Usa1p_complex: YLR447C_Survaliancecplx formation of misfoled protein_Yos9p_Hrd3p_Hrd1p_Usa1p_Der1p | YLR447C_misf_G4 -> YLR447C_misf_G5 | endoplasmic reticulum | - | - | -
YLR447C_cycle_accumulation | YLR447C_misf -> YLR447C_misf2 | endoplasmic reticulum | - | - | -
YLR447C_cycle_accumulation_sec_acc_Kar2p_complex: YLR447C cycle accumulation sec acc kar2p complex | 90 H2O + 90 ATP + YLR447C_misf2 -> 90 H+ + 90 phosphate + 90 ADP + YLR447C_misfolding_acc | endoplasmic reticulum | - | - | -
YLR447C_ERAD7C_sec_Dsk2p_Rad23p_Uba1p_complex: YLR447C ERAD sec Dsk2p Rad23p Uba1p complex | YLR447C_misf_G6 -> YLR447C_misfolding | cytoplasm | - | - | -
YLR447C_degradation_misfolding_c | YLR447C_misfolding -> YLR447C_subunit | cytoplasm | - | - | -
r_YLR447C_subunit_degradation | 448 H2O + 448 ATP + YLR447C_subunit -> 448 H+ + 448 phosphate + 28 L-glutamate + 9 L-methionine + 20 L-alanine + 16 L-glutamine + 448 ADP + 24 L-aspartate + 16 L-glycine + 15 L-arginine + 22 L-asparagine + 24 L-serine + 6 L-cysteine + 5 L-histidine + 24 L-isoleucine + 9 L-proline + 22 L-threonine + 4 L-tryptophan + 21 L-tyrosine + 38 L-leucine + 12 L-lysine + 17 L-phenylalanine + 14 L-valine | cytoplasm | - | - | -
YLR447C_COPII_normal_ERGL1A_sec_Sec12p_Sar1p_Sec23p_Sec24p_Erv29p_Bet1p_Bos1p_complex: YLR447C_s_COPII_normal_ERGL1A_sec_Sec12p_Sar1p_Sec23p_Sec24p_Erv29p_Bet1p_Bos1p_complex Pre budding complex forming for soluble proteins | H2O + GTP + YLR447C -> H+ + phosphate + GDP + YLR447C_COP_coated | endoplasmic reticulum | - | - | -
YLR447C_Mature: YLR447C Mature | YLR447C -> YLR447C_mature | Golgi | - | - | -
YLR450W_degradation_misfolding_c | YLR450W_misfolding -> YLR450W_subunit | cytoplasm | - | - | -
r_YLR450W_subunit_degradation | 1331 H2O + 1331 ATP + YLR450W_subunit -> 1331 H+ + 1331 phosphate + 51 L-glutamate + 25 L-methionine + 75 L-alanine + 29 L-glutamine + 1331 ADP + 44 L-aspartate + 54 L-glycine + 36 L-arginine + 55 L-asparagine + 97 L-serine + 18 L-cysteine + 20 L-histidine + 81 L-isoleucine + 41 L-proline + 61 L-threonine + 7 L-tryptophan + 42 L-tyrosine + 118 L-leucine + 57 L-lysine + 42 L-phenylalanine + 72 L-valine | cytoplasm | - | - | -
YLR450W_GLNG_Golgi_N_linked_glycosylation_I_sec_Och1p_complex: YLR450W M8 GLNG Golgi N linked glycosylation I sec Och1p complex | 2 GDP-alpha-D-mannose + YLR450W_M8 -> 2 GDP + YLR450W_M8_GNG_G1 | Golgi | - | - | -
YLR450W_GLNG_Golgi_N_linked_glycosylation_II_sec_MPOLI_complex: YLR450W M8 GLNG Golgi N linked glycosylation II sec MPOLI complex | 18 GDP-alpha-D-mannose + YLR450W_M8_GNG_G1 -> 18 GDP + YLR450W_M8_GNG_G2 | Golgi | - | - | -
YLR450W_GLNG_Golgi_N_linked_glycosylation_III_sec_MPoLII_complex: YLR450W M8 GLNG Golgi N linked glycosylation III sec MPoLII complex | 60 GDP-alpha-D-mannose + YLR450W_M8_GNG_G2 -> 60 GDP + YLR450W_M8_GNG_G3 | Golgi | - | - | -
YLR450W_GLNG_Golgi_N_linked_glycosylation_II_sec_Mnn1p_Mnn2p_Mnn5p_complex: YLR450W M8 GLNG Golgi N linked glycosylation II sec Mnn1p Mnn2p Mnn5p complex | 2 GDP-alpha-D-mannose + YLR450W_M8_GNG_G3 -> 2 GDP + YLR450W_M8_GNG_G4 | Golgi | - | - | -
YLR450W_Mature: YLR450W_M8_GNG_G4 Mature | YLR450W_M8_GNG_G4 -> YLR450W_M8_GNG_G4_mature | Golgi | - | - | -
YML004C_folding_n: YML004C folding into n | YML004C_peptide -> YML004C_folding | nucleus | - | - | -
YML004C_misfold_n: YML004C Misfolding | YML004C_folding -> YML004C_misfolding | nucleus | - | - | -
YML004C_degradation_misfolding_n: YML004C Misfolding | YML004C_misfolding -> YML004C_subunit | nucleus | - | - | -
YML008C_folding_m: YML008C folding into m | YML008C_peptide -> YML008C_folding | mitochondrion | - | - | -
YML008C_misfold_m: YML008C Misfolding | YML008C_folding -> YML008C_misfolding | mitochondrion | - | - | -
YML008C_degradation_misfolding_m: YML008C Misfolding | YML008C_misfolding -> YML008C_subunit | mitochondrion | - | - | -
YML042W_folding_m: YML042W folding into m | YML042W_peptide -> YML042W_folding | mitochondrion | - | - | -
YML042W_misfold_m: YML042W Misfolding | YML042W_folding -> YML042W_misfolding | mitochondrion | - | - | -
YML042W_degradation_misfolding_m: YML042W Misfolding | YML042W_misfolding -> YML042W_subunit | mitochondrion | - | - | -
YML054C_folding_m: YML054C folding into m | YML054C_peptide -> YML054C_folding | mitochondrion | - | - | -
YML054C_misfold_m: YML054C Misfolding | YML054C_folding -> YML054C_misfolding | mitochondrion | - | - | -
YML054C_degradation_misfolding_m: YML054C Misfolding | YML054C_misfolding -> YML054C_subunit | mitochondrion | - | - | -
YML059C_misfold_ERAD_sec_Kar2p_complex: YML059C ERAD misfold sec Kar2p complex | 42 H2O + 42 ATP + YML059C -> 42 H+ + 42 phosphate + 42 ADP + YML059C_misf | endoplasmic reticulum | - | - | -
YML059C_ERAD2B | YML059C_misf -> YML059C_misf_G1 | endoplasmic reticulum | - | - | -
YML059C_ERAD3B: YML059C_ER no real function3 | YML059C_misf_G1 -> YML059C_misf_G2 | endoplasmic reticulum | - | - | -
YML059C_ERAD4B: YML059C_ER no real function4 | YML059C_misf_G2 -> YML059C_misf_G3 | endoplasmic reticulum | - | - | -
YML059C_ERAD5B: YML059C_GPImisfoldII | YML059C_misf_G3 -> YML059C_misf_G4 | endoplasmic reticulum | - | - | -
YML059C_ERADM_sec_Cue1p_Ubc6p_Ubc7p_Hrd1p_Hrd3p_Der1p_complex: YML059C sec Cue1p Ubc6p Ubc7p Hrd1p Hrd3p Der1p complex | YML059C_misf_G4 -> YML059C_misf_G5 | endoplasmic reticulum | - | - | -
YML059C_ERADM2_sec_Cue1p_Ubc6p_Ubc7p_Doa10p_complex | YML059C_misf_G4 -> YML059C_misf_G5 | endoplasmic reticulum | - | - | -
YML059C_cycle_accumulation | YML059C_misf -> YML059C_misf2 | endoplasmic reticulum | - | - | -
YML059C_cycle_accumulation_sec_acc_Kar2p_complex: YML059C cycle accumulation sec acc kar2p complex | 420 H2O + 420 ATP + YML059C_misf2 -> 420 H+ + 420 phosphate + 420 ADP + YML059C_misfolding_acc | endoplasmic reticulum | - | - | -
YML059C_ERAD7C_sec_Dsk2p_Rad23p_Uba1p_complex: YML059C ERAD sec Dsk2p Rad23p Uba1p complex | YML059C_misf_G6 -> YML059C_misfolding | cytoplasm | - | - | -
YML059C_degradation_misfolding_c | YML059C_misfolding -> YML059C_subunit | cytoplasm | - | - | -
r_YML059C_subunit_degradation | 2182 H2O + 2182 ATP + YML059C_subunit -> 2182 H+ + 2182 phosphate + 85 L-glutamate + 38 L-methionine + 85 L-alanine + 60 L-glutamine + 2182 ADP + 79 L-aspartate + 95 L-glycine + 74 L-arginine + 100 L-asparagine + 203 L-serine + 10 L-cysteine + 50 L-histidine + 105 L-isoleucine + 78 L-proline + 119 L-threonine + 16 L-tryptophan + 57 L-tyrosine + 169 L-leucine + 94 L-lysine + 71 L-phenylalanine + 92 L-valine | cytoplasm | - | - | -
YML059C_COPII_TransM_ERGL1B_sec_Sec12p_Sar1p_Sec23p_Sec24p_Bet1p_Bos1p_complex: YML059C_COPII_TransM_ERGL1B_sec_Sec12p_Sar1p_Sec23p_Sec24p_Bet1p_Bos1p_complex Pre budding complex forming for soluble proteins | H2O + GTP + YML059C -> H+ + phosphate + GDP + YML059C_COP_coated | endoplasmic reticulum | - | - | -
YML059C_Mature: YML059C Mature | YML059C -> YML059C_mature | Golgi | - | - | -
YML075C_degradation_misfolding_c | YML075C_misfolding -> YML075C_subunit | cytoplasm | - | - | -
r_YML075C_subunit_degradation | 1342 H2O + 1342 ATP + YML075C_subunit -> 1342 H+ + 1342 phosphate + 55 L-glutamate + 24 L-methionine + 88 L-alanine + 25 L-glutamine + 1342 ADP + 47 L-aspartate + 59 L-glycine + 41 L-arginine + 49 L-asparagine + 99 L-serine + 17 L-cysteine + 18 L-histidine + 67 L-isoleucine + 36 L-proline + 63 L-threonine + 8 L-tryptophan + 32 L-tyrosine + 111 L-leucine + 62 L-lysine + 45 L-phenylalanine + 88 L-valine | cytoplasm | - | - | -
YML075C_GLNG_Golgi_N_linked_glycosylation_I_sec_Och1p_complex: YML075C M8 GLNG Golgi N linked glycosylation I sec Och1p complex | 6 GDP-alpha-D-mannose + YML075C_M8 -> 6 GDP + YML075C_M8_GNG_G1 | Golgi | - | - | -
YML075C_GLNG_Golgi_N_linked_glycosylation_II_sec_MPOLI_complex: YML075C M8 GLNG Golgi N linked glycosylation II sec MPOLI complex | 54 GDP-alpha-D-mannose + YML075C_M8_GNG_G1 -> 54 GDP + YML075C_M8_GNG_G2 | Golgi | - | - | -
YML075C_GLNG_Golgi_N_linked_glycosylation_III_sec_MPoLII_complex: YML075C M8 GLNG Golgi N linked glycosylation III sec MPoLII complex | 180 GDP-alpha-D-mannose + YML075C_M8_GNG_G2 -> 180 GDP + YML075C_M8_GNG_G3 | Golgi | - | - | -
YML075C_GLNG_Golgi_N_linked_glycosylation_II_sec_Mnn1p_Mnn2p_Mnn5p_complex: YML075C M8 GLNG Golgi N linked glycosylation II sec Mnn1p Mnn2p Mnn5p complex | 6 GDP-alpha-D-mannose + YML075C_M8_GNG_G3 -> 6 GDP + YML075C_M8_GNG_G4 | Golgi | - | - | -
YML075C_Mature: YML075C_M8_GNG_G4 Mature | YML075C_M8_GNG_G4 -> YML075C_M8_GNG_G4_mature | Golgi | - | - | -
YML081C_A_folding_m: YML081C_A folding into m | YML081C_A_peptide -> YML081C_A_folding | mitochondrion | - | - | -
YML081C_A_misfold_m: YML081C_A Misfolding | YML081C_A_folding -> YML081C_A_misfolding | mitochondrion | - | - | -
YML081C_A_degradation_misfolding_m: YML081C_A Misfolding | YML081C_A_misfolding -> YML081C_A_subunit | mitochondrion | - | - | -
YML082W_folding_n: YML082W folding into n | YML082W_peptide -> YML082W_folding | nucleus | - | - | -
YML082W_misfold_n: YML082W Misfolding | YML082W_folding -> YML082W_misfolding | nucleus | - | - | -
YML082W_degradation_misfolding_n: YML082W Misfolding | YML082W_misfolding -> YML082W_subunit | nucleus | - | - | -
YML086C_folding_m: YML086C folding into m | YML086C_peptide -> YML086C_folding | mitochondrion | - | - | -
YML086C_misfold_m: YML086C Misfolding | YML086C_folding -> YML086C_misfolding | mitochondrion | - | - | -
YML086C_degradation_misfolding_m: YML086C Misfolding | YML086C_misfolding -> YML086C_subunit | mitochondrion | - | - | -
YML106W_folding_n: YML106W folding into n | YML106W_peptide -> YML106W_folding | nucleus | - | - | -
YML106W_misfold_n: YML106W Misfolding | YML106W_folding -> YML106W_misfolding | nucleus | - | - | -
YML106W_degradation_misfolding_n: YML106W Misfolding | YML106W_misfolding -> YML106W_subunit | nucleus | - | - | -
YML110C_folding_m: YML110C folding into m | YML110C_peptide -> YML110C_folding | mitochondrion | - | - | -
YML110C_misfold_m: YML110C Misfolding | YML110C_folding -> YML110C_misfolding | mitochondrion | - | - | -
YML110C_degradation_misfolding_m: YML110C Misfolding | YML110C_misfolding -> YML110C_subunit | mitochondrion | - | - | -
YML120C_folding_m: YML120C folding into m | YML120C_peptide -> YML120C_folding | mitochondrion | - | - | -
YML120C_misfold_m: YML120C Misfolding | YML120C_folding -> YML120C_misfolding | mitochondrion | - | - | -
YML120C_degradation_misfolding_m: YML120C Misfolding | YML120C_misfolding -> YML120C_subunit | mitochondrion | - | - | -
YML123C_misfold_ERAD_sec_Kar2p_complex: YML123C ERAD misfold sec Kar2p complex | 15 H2O + 15 ATP + YML123C -> 15 H+ + 15 phosphate + 15 ADP + YML123C_misf | endoplasmic reticulum | - | - | -
YML123C_ERAD2B | YML123C_misf -> YML123C_misf_G1 | endoplasmic reticulum | - | - | -
YML123C_ERAD3B: YML123C_ER no real function3 | YML123C_misf_G1 -> YML123C_misf_G2 | endoplasmic reticulum | - | - | -
YML123C_ERAD4B: YML123C_ER no real function4 | YML123C_misf_G2 -> YML123C_misf_G3 | endoplasmic reticulum | - | - | -
YML123C_ERAD5B: YML123C_GPImisfoldII | YML123C_misf_G3 -> YML123C_misf_G4 | endoplasmic reticulum | - | - | -
YML123C_ERADL_sec_Cue1p_Ubc6p_Ubc7p_Yos9p_Hrd1p_Hrd3p_Der1p_Usa1p_complex: YML123C_Survaliancecplx formation of misfoled protein_Yos9p_Hrd3p_Hrd1p_Usa1p_Der1p | YML123C_misf_G4 -> YML123C_misf_G5 | endoplasmic reticulum | - | - | -
YML123C_cycle_accumulation | YML123C_misf -> YML123C_misf2 | endoplasmic reticulum | - | - | -
YML123C_cycle_accumulation_sec_acc_Kar2p_complex: YML123C cycle accumulation sec acc kar2p complex | 150 H2O + 150 ATP + YML123C_misf2 -> 150 H+ + 150 phosphate + 150 ADP + YML123C_misfolding_acc | endoplasmic reticulum | - | - | -
YML123C_ERAD7C_sec_Dsk2p_Rad23p_Uba1p_complex: YML123C ERAD sec Dsk2p Rad23p Uba1p complex | YML123C_misf_G6 -> YML123C_misfolding | cytoplasm | - | - | -
YML123C_degradation_misfolding_c | YML123C_misfolding -> YML123C_subunit | cytoplasm | - | - | -
r_YML123C_subunit_degradation | 763 H2O + 763 ATP + YML123C_subunit -> 763 H+ + 763 phosphate + 28 L-glutamate + 14 L-methionine + 52 L-alanine + 20 L-glutamine + 763 ADP + 27 L-aspartate + 54 L-glycine + 20 L-arginine + 23 L-asparagine + 35 L-serine + 12 L-cysteine + 18 L-histidine + 54 L-isoleucine + 19 L-proline + 39 L-threonine + 9 L-tryptophan + 20 L-tyrosine + 58 L-leucine + 25 L-lysine + 30 L-phenylalanine + 31 L-valine | cytoplasm | - | - | -
YML123C_COPII_TransM_ERGL1B_sec_Sec12p_Sar1p_Sec23p_Sec24p_Bet1p_Bos1p_complex: YML123C_COPII_TransM_ERGL1B_sec_Sec12p_Sar1p_Sec23p_Sec24p_Bet1p_Bos1p_complex Pre budding complex forming for soluble proteins | H2O + GTP + YML123C -> H+ + phosphate + GDP + YML123C_COP_coated | endoplasmic reticulum | - | - | -
YML123C_Mature: YML123C Mature | YML123C -> YML123C_mature | Golgi | - | - | -
YML125C_misfold_ERAD_sec_Kar2p_complex: YML125C ERAD misfold sec Kar2p complex | 8 H2O + 8 ATP + YML125C -> 8 H+ + 8 phosphate + 8 ADP + YML125C_misf | endoplasmic reticulum | - | - | -
YML125C_ERAD2B | YML125C_misf -> YML125C_misf_G1 | endoplasmic reticulum | - | - | -
YML125C_ERAD3B: YML125C_ER no real function3 | YML125C_misf_G1 -> YML125C_misf_G2 | endoplasmic reticulum | - | - | -
YML125C_ERAD4B: YML125C_ER no real function4 | YML125C_misf_G2 -> YML125C_misf_G3 | endoplasmic reticulum | - | - | -
YML125C_ERAD5B: YML125C_GPImisfoldII | YML125C_misf_G3 -> YML125C_misf_G4 | endoplasmic reticulum | - | - | -
YML125C_ERADL_sec_Cue1p_Ubc6p_Ubc7p_Yos9p_Hrd1p_Hrd3p_Der1p_Usa1p_complex: YML125C_Survaliancecplx formation of misfoled protein_Yos9p_Hrd3p_Hrd1p_Usa1p_Der1p | YML125C_misf_G4 -> YML125C_misf_G5 | endoplasmic reticulum | - | - | -
YML125C_cycle_accumulation | YML125C_misf -> YML125C_misf2 | endoplasmic reticulum | - | - | -
YML125C_cycle_accumulation_sec_acc_Kar2p_complex: YML125C cycle accumulation sec acc kar2p complex | 80 H2O + 80 ATP + YML125C_misf2 -> 80 H+ + 80 phosphate + 80 ADP + YML125C_misfolding_acc | endoplasmic reticulum | - | - | -
YML125C_ERAD7C_sec_Dsk2p_Rad23p_Uba1p_complex: YML125C ERAD sec Dsk2p Rad23p Uba1p complex | YML125C_misf_G6 -> YML125C_misfolding | cytoplasm | - | - | -
YML125C_degradation_misfolding_c | YML125C_misfolding -> YML125C_subunit | cytoplasm | - | - | -
r_YML125C_subunit_degradation | 378 H2O + 378 ATP + YML125C_subunit -> 378 H+ + 378 phosphate + 17 L-glutamate + 6 L-methionine + 15 L-alanine + 7 L-glutamine + 378 ADP + 19 L-aspartate + 20 L-glycine + 13 L-arginine + 13 L-asparagine + 21 L-serine + L-cysteine + 6 L-histidine + 19 L-isoleucine + 14 L-proline + 15 L-threonine + 4 L-tryptophan + 19 L-tyrosine + 32 L-leucine + 18 L-lysine + 9 L-phenylalanine + 24 L-valine | cytoplasm | - | - | -
YML125C_COPII_TransM_ERGL1B_sec_Sec12p_Sar1p_Sec23p_Sec24p_Bet1p_Bos1p_complex: YML125C_COPII_TransM_ERGL1B_sec_Sec12p_Sar1p_Sec23p_Sec24p_Bet1p_Bos1p_complex Pre budding complex forming for soluble proteins | H2O + GTP + YML125C -> H+ + phosphate + GDP + YML125C_COP_coated | endoplasmic reticulum | - | - | -
YML125C_Mature: YML125C Mature | YML125C -> YML125C_mature | Golgi | - | - | -
YML126C_folding_n: YML126C folding into n | YML126C_peptide -> YML126C_folding | nucleus | - | - | -
YML126C_misfold_n: YML126C Misfolding | YML126C_folding -> YML126C_misfolding | nucleus | - | - | -
YML126C_degradation_misfolding_n: YML126C Misfolding | YML126C_misfolding -> YML126C_subunit | nucleus | - | - | -
YML130C_DSB_sec_BIP_NEFS_complex: YML130C_DSB_PDI_BIP_NEFS_complex Formation of folding complex with Kar2ATP and disulfide bond formation | 14.1 H2O + 14.1 ATP + YML130C -> 14.1 H+ + 14.1 phosphate + 14.1 ADP + YML130C_Kar2ATPcplx | endoplasmic reticulum | - | - | -
YML130C_degradation_misfolding_c | YML130C_misfolding -> YML130C_subunit | cytoplasm | - | - | -
r_YML130C_subunit_degradation | 708 H2O + 708 ATP + YML130C_subunit -> 708 H+ + 708 phosphate + 34 L-glutamate + 10 L-methionine + 27 L-alanine + 18 L-glutamine + 708 ADP + 43 L-aspartate + 23 L-glycine + 21 L-arginine + 49 L-asparagine + 35 L-serine + 13 L-cysteine + 6 L-histidine + 33 L-isoleucine + 14 L-proline + 33 L-threonine + 11 L-tryptophan + 21 L-tyrosine + 46 L-leucine + 45 L-lysine + 36 L-phenylalanine + 28 L-valine | cytoplasm | - | - | -
YML130C_GLNG_Golgi_N_linked_glycosylation_I_sec_Och1p_complex: YML130C DSB M8 GLNG Golgi N linked glycosylation I sec Och1p complex | 9 GDP-alpha-D-mannose + YML130C_DSB_M8 -> 9 GDP + YML130C_DSB_M8_GNG_G1 | Golgi | - | - | -
YML130C_GLNG_Golgi_N_linked_glycosylation_II_sec_MPOLI_complex: YML130C DSB M8 GLNG Golgi N linked glycosylation II sec MPOLI complex | 81 GDP-alpha-D-mannose + YML130C_DSB_M8_GNG_G1 -> 81 GDP + YML130C_DSB_M8_GNG_G2 | Golgi | - | - | -
YML130C_GLNG_Golgi_N_linked_glycosylation_III_sec_MPoLII_complex: YML130C DSB M8 GLNG Golgi N linked glycosylation III sec MPoLII complex | 270 GDP-alpha-D-mannose + YML130C_DSB_M8_GNG_G2 -> 270 GDP + YML130C_DSB_M8_GNG_G3 | Golgi | - | - | -
YML130C_GLNG_Golgi_N_linked_glycosylation_II_sec_Mnn1p_Mnn2p_Mnn5p_complex: YML130C DSB M8 GLNG Golgi N linked glycosylation II sec Mnn1p Mnn2p Mnn5p complex | 9 GDP-alpha-D-mannose + YML130C_DSB_M8_GNG_G3 -> 9 GDP + YML130C_DSB_M8_GNG_G4 | Golgi | - | - | -
YML130C_Mature: YML130C_DSB_M8_GNG_G4 Mature | YML130C_DSB_M8_GNG_G4 -> YML130C_DSB_M8_GNG_G4_mature | Golgi | - | - | -
YMR006C_GPIRI_sec_GPIR_complex: YMR006C_GPI_the luminal part of the protein is attached to a GPI anchor via a phosphoethanolaminethe luminal part of the protein is attached to a GPI anchor via a phosphoethanolamine_GPIR_complex | 6-O-2-O-((2-aminoethyl)phosphoryl)-alpha-D-mannosyl-(1-2)-{alpha-D-mannosyl-2-O-((2-aminoethyl)phosphoryl)-(1-2)-alpha-D-mannosyl-(1-6)-2-O-((2-aminoethyl)phosphoryl)-alpha-D-mannosyl-(1-4)-alpha-D-glucosaminyl}-O-acyl-1-phosphatidyl-1D-myo-inositol + YMR006C -> H2O + YMR006C_GPI_G1 | endoplasmic reticulum | - | - | -
YMR006C_GPIRIII_sec_Per1p_complex: YMR006C_GPI_removal of the unsaturated acyl chain at the sn-2 position of diacylglycerol to form lyso-GPI_Per1p | H2O + YMR006C_GPI_G2 -> oleate + YMR006C_GPI_G3 | endoplasmic reticulum | - | - | -
YMR006C_GPIRIV_sec_Gup1p_complex: YMR006C_GPI_C26 saturated acyl chain is transferred to the sn-2 position_Gup1p | hexacosanoyl-CoA + YMR006C_GPI_G3 -> H+ + CoA + YMR006C_GPI_G4 | endoplasmic reticulum | - | - | -
YMR006C_degradation_misfolding_c | YMR006C_misfolding -> YMR006C_subunit | cytoplasm | - | - | -
r_YMR006C_subunit_degradation | 893 H2O + 893 ATP + YMR006C_subunit -> 893 H+ + 893 phosphate + 25 L-glutamate + 14 L-methionine + 55 L-alanine + 12 L-glutamine + 893 ADP + 44 L-aspartate + 52 L-glycine + 17 L-arginine + 60 L-asparagine + 93 L-serine + 10 L-cysteine + 4 L-histidine + 35 L-isoleucine + 27 L-proline + 64 L-threonine + 11 L-tryptophan + 23 L-tyrosine + 59 L-leucine + 24 L-lysine + 29 L-phenylalanine + 30 L-valine | cytoplasm | - | - | -
YMR006C_GLNG_Golgi_N_linked_glycosylation_I_sec_Och1p_complex: YMR006C GPI G6 M8 GLNG Golgi N linked glycosylation I sec Och1p complex | 25 GDP-alpha-D-mannose + YMR006C_GPI_G6_M8 -> 25 GDP + YMR006C_GPI_G6_M8_GNG_G1 | Golgi | - | - | -
YMR006C_GLNG_Golgi_N_linked_glycosylation_II_sec_MPOLI_complex: YMR006C GPI G6 M8 GLNG Golgi N linked glycosylation II sec MPOLI complex | 225 GDP-alpha-D-mannose + YMR006C_GPI_G6_M8_GNG_G1 -> 225 GDP + YMR006C_GPI_G6_M8_GNG_G2 | Golgi | - | - | -
YMR006C_GLNG_Golgi_N_linked_glycosylation_III_sec_MPoLII_complex: YMR006C GPI G6 M8 GLNG Golgi N linked glycosylation III sec MPoLII complex | 750 GDP-alpha-D-mannose + YMR006C_GPI_G6_M8_GNG_G2 -> 750 GDP + YMR006C_GPI_G6_M8_GNG_G3 | Golgi | - | - | -
YMR006C_GLNG_Golgi_N_linked_glycosylation_II_sec_Mnn1p_Mnn2p_Mnn5p_complex: YMR006C GPI G6 M8 GLNG Golgi N linked glycosylation II sec Mnn1p Mnn2p Mnn5p complex | 25 GDP-alpha-D-mannose + YMR006C_GPI_G6_M8_GNG_G3 -> 25 GDP + YMR006C_GPI_G6_M8_GNG_G4 | Golgi | - | - | -
YMR006C_Mature: YMR006C_GPI_G6_M8_GNG_G4 Mature | YMR006C_GPI_G6_M8_GNG_G4 -> YMR006C_GPI_G6_M8_GNG_G4_mature | Golgi | - | - | -
YMR008C_GPIRI_sec_GPIR_complex: YMR008C_GPI_the luminal part of the protein is attached to a GPI anchor via a phosphoethanolaminethe luminal part of the protein is attached to a GPI anchor via a phosphoethanolamine_GPIR_complex | 6-O-2-O-((2-aminoethyl)phosphoryl)-alpha-D-mannosyl-(1-2)-{alpha-D-mannosyl-2-O-((2-aminoethyl)phosphoryl)-(1-2)-alpha-D-mannosyl-(1-6)-2-O-((2-aminoethyl)phosphoryl)-alpha-D-mannosyl-(1-4)-alpha-D-glucosaminyl}-O-acyl-1-phosphatidyl-1D-myo-inositol + YMR008C -> H2O + YMR008C_GPI_G1 | endoplasmic reticulum | - | - | -
YMR008C_GPIRIII_sec_Per1p_complex: YMR008C_GPI_removal of the unsaturated acyl chain at the sn-2 position of diacylglycerol to form lyso-GPI_Per1p | H2O + YMR008C_GPI_G2 -> oleate + YMR008C_GPI_G3 | endoplasmic reticulum | - | - | -
YMR008C_GPIRIV_sec_Gup1p_complex: YMR008C_GPI_C26 saturated acyl chain is transferred to the sn-2 position_Gup1p | hexacosanoyl-CoA + YMR008C_GPI_G3 -> H+ + CoA + YMR008C_GPI_G4 | endoplasmic reticulum | - | - | -
YMR008C_degradation_misfolding_c | YMR008C_misfolding -> YMR008C_subunit | cytoplasm | - | - | -
r_YMR008C_subunit_degradation | 834 H2O + 834 ATP + YMR008C_subunit -> 834 H+ + 834 phosphate + 21 L-glutamate + 10 L-methionine + 56 L-alanine + 15 L-glutamine + 834 ADP + 47 L-aspartate + 51 L-glycine + 19 L-arginine + 60 L-asparagine + 71 L-serine + 9 L-cysteine + 6 L-histidine + 31 L-isoleucine + 24 L-proline + 46 L-threonine + 13 L-tryptophan + 19 L-tyrosine + 59 L-leucine + 21 L-lysine + 35 L-phenylalanine + 30 L-valine | cytoplasm | - | - | -
YMR008C_GLNG_Golgi_N_linked_glycosylation_I_sec_Och1p_complex: YMR008C GPI G6 M8 GLNG Golgi N linked glycosylation I sec Och1p complex | 19 GDP-alpha-D-mannose + YMR008C_GPI_G6_M8 -> 19 GDP + YMR008C_GPI_G6_M8_GNG_G1 | Golgi | - | - | -
YMR008C_GLNG_Golgi_N_linked_glycosylation_II_sec_MPOLI_complex: YMR008C GPI G6 M8 GLNG Golgi N linked glycosylation II sec MPOLI complex | 171 GDP-alpha-D-mannose + YMR008C_GPI_G6_M8_GNG_G1 -> 171 GDP + YMR008C_GPI_G6_M8_GNG_G2 | Golgi | - | - | -
YMR008C_GLNG_Golgi_N_linked_glycosylation_III_sec_MPoLII_complex: YMR008C GPI G6 M8 GLNG Golgi N linked glycosylation III sec MPoLII complex | 570 GDP-alpha-D-mannose + YMR008C_GPI_G6_M8_GNG_G2 -> 570 GDP + YMR008C_GPI_G6_M8_GNG_G3 | Golgi | - | - | -
YMR008C_GLNG_Golgi_N_linked_glycosylation_II_sec_Mnn1p_Mnn2p_Mnn5p_complex: YMR008C GPI G6 M8 GLNG Golgi N linked glycosylation II sec Mnn1p Mnn2p Mnn5p complex | 19 GDP-alpha-D-mannose + YMR008C_GPI_G6_M8_GNG_G3 -> 19 GDP + YMR008C_GPI_G6_M8_GNG_G4 | Golgi | - | - | -
YMR008C_Mature: YMR008C_GPI_G6_M8_GNG_G4 Mature | YMR008C_GPI_G6_M8_GNG_G4 -> YMR008C_GPI_G6_M8_GNG_G4_mature | Golgi | - | - | -
YMR011W_degradation_misfolding_c | YMR011W_misfolding -> YMR011W_subunit | cytoplasm | - | - | -
r_YMR011W_subunit_degradation | 703 H2O + 703 ATP + YMR011W_subunit -> 703 H+ + 703 phosphate + 24 L-glutamate + 21 L-methionine + 36 L-alanine + 15 L-glutamine + 703 ADP + 14 L-aspartate + 53 L-glycine + 20 L-arginine + 19 L-asparagine + 44 L-serine + 11 L-cysteine + 2 L-histidine + 48 L-isoleucine + 17 L-proline + 35 L-threonine + 10 L-tryptophan + 24 L-tyrosine + 37 L-leucine + 24 L-lysine + 43 L-phenylalanine + 45 L-valine | cytoplasm | - | - | -
YMR011W_GLNG_Golgi_N_linked_glycosylation_I_sec_Och1p_complex: YMR011W M8 GLNG Golgi N linked glycosylation I sec Och1p complex | GDP-alpha-D-mannose + YMR011W_M8 -> GDP + YMR011W_M8_GNG_G1 | Golgi | - | - | -
YMR011W_GLNG_Golgi_N_linked_glycosylation_II_sec_MPOLI_complex: YMR011W M8 GLNG Golgi N linked glycosylation II sec MPOLI complex | 9 GDP-alpha-D-mannose + YMR011W_M8_GNG_G1 -> 9 GDP + YMR011W_M8_GNG_G2 | Golgi | - | - | -
YMR011W_GLNG_Golgi_N_linked_glycosylation_III_sec_MPoLII_complex: YMR011W M8 GLNG Golgi N linked glycosylation III sec MPoLII complex | 30 GDP-alpha-D-mannose + YMR011W_M8_GNG_G2 -> 30 GDP + YMR011W_M8_GNG_G3 | Golgi | - | - | -
YMR011W_GLNG_Golgi_N_linked_glycosylation_II_sec_Mnn1p_Mnn2p_Mnn5p_complex: YMR011W M8 GLNG Golgi N linked glycosylation II sec Mnn1p Mnn2p Mnn5p complex | GDP-alpha-D-mannose + YMR011W_M8_GNG_G3 -> GDP + YMR011W_M8_GNG_G4 | Golgi | - | - | -
YMR011W_Mature: YMR011W_M8_GNG_G4 Mature | YMR011W_M8_GNG_G4 -> YMR011W_M8_GNG_G4_mature | Golgi | - | - | -
YMR013C_misfold_ERAD_sec_Kar2p_complex: YMR013C ERAD misfold sec Kar2p complex | 13 H2O + 13 ATP + YMR013C -> 13 H+ + 13 phosphate + 13 ADP + YMR013C_misf | endoplasmic reticulum | - | - | -
YMR013C_ERAD2B | YMR013C_misf -> YMR013C_misf_G1 | endoplasmic reticulum | - | - | -
YMR013C_ERAD3B: YMR013C_ER no real function3 | YMR013C_misf_G1 -> YMR013C_misf_G2 | endoplasmic reticulum | - | - | -
YMR013C_ERAD4B: YMR013C_ER no real function4 | YMR013C_misf_G2 -> YMR013C_misf_G3 | endoplasmic reticulum | - | - | -
YMR013C_ERAD5B: YMR013C_GPImisfoldII | YMR013C_misf_G3 -> YMR013C_misf_G4 | endoplasmic reticulum | - | - | -
YMR013C_ERADM_sec_Cue1p_Ubc6p_Ubc7p_Hrd1p_Hrd3p_Der1p_complex: YMR013C sec Cue1p Ubc6p Ubc7p Hrd1p Hrd3p Der1p complex | YMR013C_misf_G4 -> YMR013C_misf_G5 | endoplasmic reticulum | - | - | -
YMR013C_ERADM2_sec_Cue1p_Ubc6p_Ubc7p_Doa10p_complex | YMR013C_misf_G4 -> YMR013C_misf_G5 | endoplasmic reticulum | - | - | -
YMR013C_cycle_accumulation | YMR013C_misf -> YMR013C_misf2 | endoplasmic reticulum | - | - | -
YMR013C_cycle_accumulation_sec_acc_Kar2p_complex: YMR013C cycle accumulation sec acc kar2p complex | 130 H2O + 130 ATP + YMR013C_misf2 -> 130 H+ + 130 phosphate + 130 ADP + YMR013C_misfolding_acc | endoplasmic reticulum | - | - | -
YMR013C_ERAD7C_sec_Dsk2p_Rad23p_Uba1p_complex: YMR013C ERAD sec Dsk2p Rad23p Uba1p complex | YMR013C_misf_G6 -> YMR013C_misfolding | cytoplasm | - | - | -
YMR013C_degradation_misfolding_c | YMR013C_misfolding -> YMR013C_subunit | cytoplasm | - | - | -
r_YMR013C_subunit_degradation | 674 H2O + 674 ATP + YMR013C_subunit -> 674 H+ + 674 phosphate + 16 L-glutamate + 13 L-methionine + 17 L-alanine + 15 L-glutamine + 674 ADP + 17 L-aspartate + 26 L-glycine + 18 L-arginine + 24 L-asparagine + 45 L-serine + 8 L-cysteine + 8 L-histidine + 68 L-isoleucine + 17 L-proline + 33 L-threonine + 7 L-tryptophan + 16 L-tyrosine + 81 L-leucine + 25 L-lysine + 37 L-phenylalanine + 29 L-valine | cytoplasm | - | - | -
YMR013C_COPII_TransM_ERGL1B_sec_Sec12p_Sar1p_Sec23p_Sec24p_Bet1p_Bos1p_complex: YMR013C_COPII_TransM_ERGL1B_sec_Sec12p_Sar1p_Sec23p_Sec24p_Bet1p_Bos1p_complex Pre budding complex forming for soluble proteins | H2O + GTP + YMR013C -> H+ + phosphate + GDP + YMR013C_COP_coated | endoplasmic reticulum | - | - | -
YMR013C_Mature: YMR013C Mature | YMR013C -> YMR013C_mature | Golgi | - | - | -
YMR015C_misfold_ERAD_sec_Kar2p_complex: YMR015C ERAD misfold sec Kar2p complex | 13 H2O + 13 ATP + YMR015C -> 13 H+ + 13 phosphate + 13 ADP + YMR015C_misf | endoplasmic reticulum | - | - | -
YMR015C_ERAD2B | YMR015C_misf -> YMR015C_misf_G1 | endoplasmic reticulum | - | - | -
YMR015C_ERAD3B: YMR015C_ER no real function3 | YMR015C_misf_G1 -> YMR015C_misf_G2 | endoplasmic reticulum | - | - | -
YMR015C_ERAD4B: YMR015C_ER no real function4 | YMR015C_misf_G2 -> YMR015C_misf_G3 | endoplasmic reticulum | - | - | -
YMR015C_ERAD5B: YMR015C_GPImisfoldII | YMR015C_misf_G3 -> YMR015C_misf_G4 | endoplasmic reticulum | - | - | -
YMR015C_ERADL_sec_Cue1p_Ubc6p_Ubc7p_Yos9p_Hrd1p_Hrd3p_Der1p_Usa1p_complex: YMR015C_Survaliancecplx formation of misfoled protein_Yos9p_Hrd3p_Hrd1p_Usa1p_Der1p | YMR015C_misf_G4 -> YMR015C_misf_G5 | endoplasmic reticulum | - | - | -
YMR015C_cycle_accumulation | YMR015C_misf -> YMR015C_misf2 | endoplasmic reticulum | - | - | -
YMR015C_cycle_accumulation_sec_acc_Kar2p_complex: YMR015C cycle accumulation sec acc kar2p complex | 130 H2O + 130 ATP + YMR015C_misf2 -> 130 H+ + 130 phosphate + 130 ADP + YMR015C_misfolding_acc | endoplasmic reticulum | - | - | -
YMR015C_ERAD7C_sec_Dsk2p_Rad23p_Uba1p_complex: YMR015C ERAD sec Dsk2p Rad23p Uba1p complex | YMR015C_misf_G6 -> YMR015C_misfolding | cytoplasm | - | - | -
YMR015C_degradation_misfolding_c | YMR015C_misfolding -> YMR015C_subunit | cytoplasm | - | - | -